KBase model GCF_000013765.1: Glycine, serine and threonine metabolism
Organism: Shewanella denitrificans OS217
23 reactions and 27 genes.
The model file names no subsystems; reactions are grouped by the subsystem or pathway that their identifiers have in BiGG, VMH, KEGG or MetaCyc, so a group may be only a fragment of its pathway.

- ATP + L-Aspartate ⇌ ADP + 4-Phospho-L-aspartate in the cytosol. ATP:L-aspartate 4-phosphotransferase (EC 2.7.2.4), encoded by SDEN_RS15510 and SDEN_RS14245 and SDEN_RS03225.
- NADPH + H+ + 4-Phospho-L-aspartate → NADP + Phosphate + L-Aspartate4-semialdehyde in the cytosol. L-Aspartate-4-semialdehyde:NADP+ oxidoreductase (phosphorylating) (EC 1.2.1.11), encoded by SDEN_RS07770.
- NAD + L-Homoserine ⇌ NADH + H+ + L-Aspartate4-semialdehyde in the cytosol. L-Homoserine:NAD+ oxidoreductase (EC 1.1.1.3), encoded by SDEN_RS14245 and SDEN_RS03225.
- NADP + L-Homoserine ⇌ NADPH + H+ + L-Aspartate4-semialdehyde in the cytosol. L-Homoserine:NADP+ oxidoreductase (EC 1.1.1.3), encoded by SDEN_RS14245 and SDEN_RS03225.
- ATP + L-Homoserine ⇌ ADP + H+ + O-Phospho-L-homoserine in the cytosol. ATP:L-homoserine O-phosphotransferase (EC 2.7.1.39), encoded by SDEN_RS14240.
- H2O + O-Phospho-L-homoserine → Phosphate + L-Threonine in the cytosol. O-phospho-L-homoserine phosphate-lyase (adding water;L-threonine-forming) (EC 4.2.3.1, 4.2.99.2), encoded by SDEN_RS14235.
- L-Threonine → NH3 + 2-Oxobutyrate in the cytosol. L-threonine ammonia-lyase (2-oxobutanoate-forming) (EC 4.3.1.19), encoded by SDEN_RS17715.
- NAD + L-Threonine ⇌ NADH + H+ + L-2-Amino-acetoacetate in the cytosol. L-Threonine:NAD+ oxidoreductase (EC 1.1.1.103), encoded by SDEN_RS18795.
- Acetyl-CoA + Glycine ⇌ CoA + L-2-Amino-acetoacetate in the cytosol. Acetyl-CoA:glycine C-acetyltransferase (EC 2.3.1.29), encoded by SDEN_RS18790.
- L-Threonine ⇌ Glycine + Acetaldehyde in the cytosol. L-threonine acetaldehyde-lyase (glycine-forming) (EC 4.1.2.5), encoded by SDEN_RS07080.
- H2O + Glycine + 5-10-Methylenetetrahydrofolate ⇌ L-Serine + Tetrahydrofolate in the cytosol. 5,10-Methylenetetrahydrofolate:glycine hydroxymethyltransferase (EC 2.1.2.1), encoded by SDEN_RS05935 and SDEN_RS03300.
- L-Serine → NH3 + Pyruvate in the cytosol. L-serine ammonia-lyase (EC 4.2.1.13, 4.3.1.17, 4.3.1.19), encoded by SDEN_RS10155.
- Pyruvate + L-Serine ⇌ L-Alanine + Hydroxypyruvate in the cytosol. L-Serine:pyruvate aminotransferase (EC 2.6.1.51), encoded by SDEN_RS02130 and SDEN_RS02900.
- L-Serine + Indoleglycerol phosphate → H2O + L-Tryptophan + Glyceraldehyde3-phosphate in the cytosol. L-serine hydro-lyase [adding 1-C-(indol-3-yl)glycerol 3-phosphate; L-tryptophan and glyceraldehyde-3-phosphate-forming] (EC 4.2.1.20), encoded by SDEN_RS12725 and SDEN_RS12730.
- Tetrahydrofolate + S-Aminomethyldihydrolipoylprotein → NH3 + 5-10-Methylenetetrahydrofolate + Dihydrolipolprotein in the cytosol. S-aminomethyldihydrolipoylprotein:(6S)-tetrahydrofolate aminomethyltransferase (ammonia-forming) (EC 2.1.2.10), encoded by SDEN_RS04345 and SDEN_RS04340.
- NAD + Dihydrolipolprotein ⇌ NADH + H+ + Lipoylprotein in the cytosol. dihydrolipoylprotein:NAD+ oxidoreductase (EC 1.8.1.4), encoded by SDEN_RS17560 or (SDEN_RS04350 and SDEN_RS04345) or SDEN_RS04345.
- Glycine + H+ + Lipoylprotein → CO2 + S-Aminomethyldihydrolipoylprotein in the cytosol. glycine:lipoylprotein oxidoreductase (decarboxylating and acceptor-aminomethylating) (EC 1.4.4.2), encoded by SDEN_RS04350.
- H2O + phosphoserine → Phosphate + L-Serine in the cytosol. O-phospho-L-serine phosphohydrolase (EC 3.1.3.3), encoded by SDEN_RS05370.
- NAD + 3-Phosphoglycerate ⇌ NADH + H+ + 3-Phosphonooxypyruvate in the cytosol. 3-Phospho-D-glycerate:NAD+ 2-oxidoreductase (EC 1.1.1.95), encoded by SDEN_RS14985 and SDEN_RS16100.
- 2-Oxoglutarate + phosphoserine ⇌ L-Glutamate + 3-Phosphonooxypyruvate in the cytosol. 3-Phosphoserine:2-oxoglutarate aminotransferase (EC 2.6.1.52), encoded by SDEN_RS10160.
- NAD + Choline ⇌ NADH + H+ + Betaine aldehyde in the cytosol. choline dehydrogenase (EC 1.1.1.1), encoded by SDEN_RS03715.
- H2O + NAD + Betaine aldehyde → NADH + 2 H+ + BET in the cytosol. p-cumic alcohol:NAD+ oxidoreductase (EC 1.2.1.8), encoded by SDEN_RS03710.
- H2O + NADP + Betaine aldehyde → NADPH + 2 H+ + BET in the cytosol. p-Cumic alcohol:NADP+ oxidoreductase (EC 1.2.1.8), encoded by SDEN_RS03710.